One subsystem of bin94.mdl (vicru93/Community-scale-metabolic-modelling-in-AD), a genome-scale metabolic model of an organism or community that the file does not name: 4 reactions and 14 genes.
The model file names no subsystems; reactions are grouped by the subsystem or pathway that their identifiers have in BiGG, VMH, KEGG or MetaCyc, so a group may be only a fragment of its pathway.

- NAD + L-Inositol ⇌ NADH + H+ + 2-Inosose in the cytosol. myo-Inositol:NAD+ 2-oxidoreductase (EC 1.1.1.18), encoded by bin94.fa_assembly.RAST.CDS.278_mRNA and bin94.fa_assembly.RAST.CDS.278 and bin94.fa_assembly.RAST.CDS.1404 and bin94.fa_assembly.RAST.CDS.1404_mRNA. Rhea 16952; KEGG R01183; MetaNetX MNXR100842.
- Glucose-1-phosphate + TTP → PPi + dTDPglucose in the cytosol. dTTP:alpha-D-glucose-1-phosphate thymidylyltransferase (EC 2.7.7.24), encoded by bin94.fa_assembly.RAST.CDS.89 and bin94.fa_assembly.RAST.CDS.89_mRNA and bin94.fa_assembly.RAST.CDS.1797 and bin94.fa_assembly.RAST.CDS.1826_mRNA and bin94.fa_assembly.RAST.CDS.1826 and bin94.fa_assembly.RAST.CDS.1797_mRNA. Rhea 15228; KEGG R02328; MetaNetX MNXR99846, MNXR140045.
- dTDPglucose → H2O + dTDP-4-oxo-6-deoxy-D-glucose in the cytosol. dTDPglucose 4,6-hydro-lyase (EC 4.2.1.46), encoded by bin94.fa_assembly.RAST.CDS.90 and bin94.fa_assembly.RAST.CDS.90_mRNA. Rhea 17224; KEGG R06513; MetaNetX MNXR104761.
- dTDP-4-oxo-6-deoxy-D-glucose ⇌ dTDP-4-oxo-L-rhamnose in the cytosol. dTDP-4-dehydro-6-deoxy-D-glucose 3,5-epimerase (EC 5.1.3.13), encoded by bin94.fa_assembly.RAST.CDS.92 and bin94.fa_assembly.RAST.CDS.92_mRNA. Rhea 16972; KEGG R06514; MetaNetX MNXR104759.

Genes: bin94.fa_assembly.RAST.CDS.92, bin94.fa_assembly.RAST.CDS.92_mRNA, bin94.fa_assembly.RAST.CDS.90, bin94.fa_assembly.RAST.CDS.90_mRNA, bin94.fa_assembly.RAST.CDS.278_mRNA, bin94.fa_assembly.RAST.CDS.278, bin94.fa_assembly.RAST.CDS.1404, bin94.fa_assembly.RAST.CDS.1404_mRNA, bin94.fa_assembly.RAST.CDS.89, bin94.fa_assembly.RAST.CDS.89_mRNA, bin94.fa_assembly.RAST.CDS.1797, bin94.fa_assembly.RAST.CDS.1826_mRNA, bin94.fa_assembly.RAST.CDS.1826, bin94.fa_assembly.RAST.CDS.1797_mRNA

Subsystem: Streptomycin biosynthesis